A KEGG organism pathway
Organism: Lactobacillus delbrueckii subsp. bulgaricus ATCC 11842 (Prokaryotes > Bacteria > Bacilli > Lactobacillus)
The steps and any description are KEGG's general ones. This genome's genes are matched to them by orthology.

Interactions and regulation (reference wiring, genes placed by orthology):
* Orthophosphate is linked to the complex of pstB + pstA + pstC + pstS (relation type not given).
* L-Glutamine is linked to the complex of Ldb2199 [glnQ] + Ldb2198 [glnH] (relation type not given).
* Orthophosphoric monoester is linked to the complex of phnC + phnB/phnE + phnD (relation type not given).
* L-Aspartate/L-Glutamate/L-Glutamine is linked to the complex of glnH1/glnH2/Ldb1358 [peb1A] + glnM/glnP + glnQ (relation type not given).
* Spermidine/Putrescine is linked to the complex of potA1 + potB1 + potC1 + potD1 (relation type not given).
* L-Arginine/L-Lysine/L-Histidine is linked to the complex of Ldb1299 [artQ] + Ldb1298 [artR] (relation type not given).
* Betaine/Choline/L-Proline is linked to the complex of Ldb1181 [opuA] + Ldb1180 [opuC] (relation type not given).
* Galactose oligosaccharide/Cyclomaltodextrin/Maltodextrin is linked to malG (relation type not given).
* L-Lysine is linked to the complex of Ldb0168 [lysY] + Ldb0169 [lysX1] (relation type not given).
* D-Methionine is linked to the complex of Ldb0793 [metN] + Ldb0794 [metI] + Ldb0792 [metQ]/Ldb0104 [metQ] (relation type not given).
* Oligopeptide is linked to the complex of oppFII + oppDII + oppCII + oppBII + oppA3II group (oppA3II, oppA1II, Ldb0784 [oppA], Ldb0206 [oppA], Ldb0370 [oppA], Ldb1060 [oppA]) (relation type not given).
* Adenosine/Inosine/Uridine is linked to the complex of Ldb2162 [bmpA]/Ldb2170 [bmpA]/Ldb2183 [bmpA] + Ldb2186 [nupC] + Ldb2184 [nupA] + Ldb2185 [nupB] (relation type not given).
* Biotin is linked to Ldb0085 [bioY] (relation type not given).
* Biotin is linked to the complex of cbiQ group (cbiQ, Ldb1708 [ecfT], Ldb0975 [ecfT], Ldb0150 [ecfT]) + cbiO1/Ldb0974 [ecfA1] + Ldb0085 [bioY] + cbiO2/Ldb0973 [ecfA2] (relation type not given).

Genes:
* potD1 (Ldb0650): Spermidine/putrescine ABC transporter, substratebinding protein [K11069]
* potC1 (Ldb0649): Spermidine/putrescine ABC transporter, permeaseprotein PotC [K11070]
* potB1 (Ldb0648): Spermidine/putrescine ABC transporter, permease protein [K11071]
* potA1 (Ldb0647): Spermidine/putrescine ABC transporter, ATP-binding protein [K11072; EC 7.6.2.11]
* Ldb1180: Glycine betaine ABC transporter, substrate binding / permease protein [K05845, K05846]
* Ldb1181: Glycine betaine ABC transporter, ATP-binding protein [K05847; EC 7.6.2.9]
* malG (Ldb0195): Maltose ABC transporter, permease component [K15772]
* Ldb2162: Putative lipoprotein [K07335]
* Ldb2170: Putative lipoprotein [K07335]
* Ldb2183: Putative lipoprotein [K07335]
* Ldb2185: ABC transporter, permease protein [K23535]
* Ldb2186: ABC transporter, permease protein [K23536]
* Ldb2184: ABC transporter, ATP-binding protein [K23537]
* pstS (Ldb0956): Phosphate ABC transporter, phosphate binding protein [K02040]
* pstC (Ldb0957): Phosphate ABC transporter, permease protein [K02037]
* pstA (Ldb0958): Phosphate ABC transporter, permease protein [K02038]
* pstB (Ldb0959): Phosphate ABC transporter, ATP-binding protein [K02036; EC 7.3.2.1]
* phnD (Ldb0202): Phosphonate ABC transporter, substrate binding protein [K02044]
* phnB (Ldb0204): Phosphonate ABC transporter, permease protein [K02042]
* phnE (Ldb0205): Phosphonate ABC transporter, permease protein [K02042]
* phnC (Ldb0203): Phosphonate ABC transporter, ATP binding protein [K02041; EC 7.3.2.2]
* Ldb2198: Glutamine ABC transporter, substrate binding / permease protein [K10036, K10037]
* Ldb2199: Glutamine ABC transporter, ATP-binding protein [K10038; EC 7.4.2.1]
* glnH1 (Ldb0518): Glutamine ABC transporter, glutamine-binding protein [K10039]
* glnH2 (Ldb0521): Glutamine ABC transporter, glutamine-binding protein [K10039]
* Ldb1358: Glutamine-binding protein [K10039]
* glnM (Ldb0519): Glutamine ABC transporter, permease protein [K10040]
* glnP (Ldb0520): Glutamine ABC transporter, permease protein [K10040]
* glnQ (Ldb0517): Glutamine ABC transporter, ATP-binding protein [K10041; EC 7.4.2.1]
* Ldb1299: Amino Acid ABC transporter, substrate binding/permease protein [K17077, K23059]
* Ldb1298: Amino acid ABC transporter, ATP-binding protein [K23060; EC 7.4.2.1]
* Ldb0169: Amino acid ABC transporter, substrate binding / permease protein [K17073]
* Ldb0168: Amino Acid ABC transporter, ATP-binding protein [K17076]
* Ldb0792: ABC transporter, substrate binding protein [K02073]
* Ldb0104: Substrate binding protein [K02073]
* Ldb0794: ABC transporter, permease protein [K02072]
* Ldb0793: ABC transporter, ATP-binding protein [K02071]
* Ldb0784: Peptide binding protein [K15580]
* oppA3II (Ldb0276): Oligopeptide ABC transporter, substrate binding protein [K15580]
* Ldb0206: Peptide binding protein [K15580]
* Ldb0370: Peptide binding protein [K15580]
* Ldb1060: Peptide binding protein [K15580]
* oppA1II (Ldb0281): Oligopeptide ABC transporter, substrate binding protein [K15580]
* oppBII (Ldb0282): Oligopeptide ABC transporter, permease protein [K15581]
* oppCII (Ldb0283): Oligopeptide ABC transporter, permease protein [K15582]
* oppDII (Ldb0284): Oligopeptide ABC transporter, ATP-binding protein [K15583]
* oppFII (Ldb0285): Oligopeptide ABC transporter, ATP-binding protein [K10823]
* Ldb0085: Hypothetical membrane protein [K03523]
* Ldb1708: ABC transporter, permease protein [K16785]
* Ldb0975: ABC transporter, permease protein [K16785]
* cbiQ (Ldb0426): Putative cobalt ABC transporter, permease protein [K16785]
* Ldb0150: ABC transporter, permease protein [K16785]
* Ldb0974: ABC transporter, ATP-binding protein [K16786; EC 7.-.-.-]
* cbiO1 (Ldb0424): Putative cobalt ABC transporter, ATP-binding protein [K16786; EC 7.-.-.-]
* Ldb0973: ABC transporter, ATP-binding protein [K16787; EC 7.-.-.-]
* cbiO2 (Ldb0425): Putative cobalt ABC transporter, ATP-binding protein [K16787; EC 7.-.-.-]
* Ldb1713: Hypothetical membrane protein [K16919]
* Ldb1714: ABC transporter, ATP-binding protein [K16921]
* Ldb1353: ABC transporter, ATP-binding/permease protein [K18889]
* Ldb1352: ABC transporter, ATP-binding/permease protein [K18890]
* Ldb0031: ABC transporter, ATP-binding/permease protein [K18104; EC 7.6.2.2]
* Ldb1149: ABC transporter, ATP-binding / permease protein [K18891]
* Ldb1150: ABC transporter, ATP-binding/permease protein [K18892]
* Ldb1289: ABC transporter, ATP-binding / permease protein [K18887]
* Ldb2047: ABC transporter, ATP-binding/permease protein [K18888]
* Ldb1288: ABC transporter, ATP-binding/permease protein [K18888]

This pathway is ABC transporters - Lactobacillus delbrueckii subsp. bulgaricus ATCC 11842.
KEGG pathway ldb02010
Class: Environmental Information Processing > Membrane transport

The ATP-binding cassette (ABC) transporters form one of the largest known protein families, and are widespread in bacteria, archaea, and eukaryotes. They couple ATP hydrolysis to active transport of a wide variety of substrates such as ions, sugars, lipids, sterols, peptides, proteins, and drugs. The structure of a prokaryotic ABC transporter usually consists of three components; typically two integral membrane proteins each having six transmembrane segments, two peripheral proteins that bind and hydrolyze ATP, and a periplasmic (or lipoprotein) substrate-binding protein. Many of the genes for the three components form operons as in fact observed in many bacterial and archaeal genomes. On the other hand, in a typical eukaryotic ABC transporter, the membrane spanning protein and the ATP-binding protein are fused, forming a multi-domain protein with the membrane-spanning domain (MSD) and the nucleotide-binding domain (NBD).
